Degradation of flavonoids - Salmonella enterica subsp. enterica serovar Typhimurium SL1344
KEGG pathway sey00946
Organism: Salmonella enterica subsp. enterica serovar Typhimurium SL1344 (Prokaryotes > Bacteria > Enterobacteria > Salmonella)
Projected from a reference pathway through KEGG orthologs, so not all of it need apply to this organism.
Class: Metabolism > Biosynthesis of other secondary metabolites

## Reactions
* Daidzin => Daidzein. Daidzin + H2O <=> Daidzein + beta-D-Glucose (R13051, EC 3.2.1.21). Catalysed by beta-glucosidase: bglX (SL1344_2144).
* Genistin => Genistein. Genistin + H2O <=> Genistein + beta-D-Glucose (R13052, EC 3.2.1.21). Catalysed by beta-glucosidase: bglX.
* Isoquercitrin => Quercetin. Isoquercitrin + H2O <=> Quercetin + beta-D-Glucose (R13065, EC 3.2.1.21). Catalysed by beta-glucosidase: bglX.
* Naringenin 7-O-beta-D-glucoside => Naringenin. Naringenin 7-O-beta-D-glucoside + H2O <=> Naringenin + beta-D-Glucose (R13081, EC 3.2.1.21). Catalysed by beta-glucosidase: bglX.
